Heme synthesis in Pseudoramibacter alactolyticus ATCC 23263
Subsystem of AGORA 1.03 Pseudoramibacter alactolyticus ATCC 23263, a genome-scale metabolic model of Pseudoramibacter alactolyticus ATCC 23263. It holds 5 reactions and 5 genes.

1. Coproporphyrinogen Oxidase (O2 Required), EC 1.3.3.3
   Coproporphyrinogen III + 2 H+ + O2 → 2 CO2 + 2 H2O + Protoporphyrinogen IX  (cytosol)
   Genes: g.3589.peg.668

2. glutamate-1-semialdehyde aminotransferase, EC 5.4.3.8
   L-Glutamate 1-semialdehyde ⇌ 5-Amino-4-oxopentanoate  (cytosol)
   Genes: g.3589.peg.474

3. Porphobilinogen Synthase, EC 4.2.1.24
   2 5-Amino-4-oxopentanoate → 2 H2O + H+ + Porphobilinogen  (cytosol)
   Genes: g.3589.peg.130

4. Hydroxymethylbilane Synthase, EC 2.5.1.61, 4.3.1.8
   H2O + 4 Porphobilinogen → Hydroxymethylbilane + 4 Ammonium  (cytosol)
   Genes: g.3589.peg.916

5. Uroporphyrinogen-Iii Synthase, EC 4.2.1.75
   Hydroxymethylbilane → H2O + Uroporphyrinogen III  (cytosol)
   Genes: g.3589.peg.435